Organism: Bos taurus
Category: Metabolite Pathway / Metabolic
Propagated by homology from SMP0019450

Summary
A triglyceride (TG, triacylglycerol, TAG, or triacylglyceride) is an ester derived from glycerol and three fatty acids. Triglycerides are the main constituents of body fat in humans and other animals, as well as vegetable fat. They are also present in the blood to enable the bidirectional transference of adipose fat and blood glucose from the liver, and are a major component of human skin oils. (Wikipedia) De novo biosynthesis of triglycerides is also known as the phosphatidic acid pathway, and it is mainly associated with the liver and adipose tissue. All membrane-localized enzymes are coloured dark green in the image. First, dihydroxyacetone phosphate (or glycerone phosphate) from glycolysis is used by the cytosolic enzyme glycerol-3-phosphate dehydrogenase [NAD(+)] to synthesize sn-glycerol 3-phosphate. Second, the mitochondrial outer membrane enzyme glycerol-3-phosphate acyltransferase esterifies an acyl-group to the sn-1 position of sn-glycerol 3-phosphate to form 1-acyl-sn-glycerol 3-phosphate (lysophosphatidic acid or LPA). The next three steps are localized to the endoplasmic reticulum membrane. The enzyme 1-acyl-sn-glycerol-3-phosphate acyltransferase converts LPA into phosphatidic acid (1,2-diacyl-sn-glycerol 3-phosphate) by esterifying an acyl-group to the sn-2 position of the glycerol backbone. Next, magnesium-dependent phosphatidate phosphatase catalyzes the conversion of phosphatidic acid into diacylglycerol. Last, the enzyme diacylglycerol O-acyltransferase synthesizes triacylglycerol from diacylglycerol and a fatty acyl-CoA.

Reactions among these elements
1. Dihydroxyacetone phosphate + NADH => Glycerol 3-phosphate + NAD; catalyst: Glycerol-3-phosphate dehydrogenase [NAD(+)], cytoplasmic (GPD1)
2. Eicosanoyl-CoA + Glycerol 3-phosphate => Coenzyme A + LysoPA(20:0/0:0); catalyst: Glycerol-3-phosphate acyltransferase (GNPAT)
3. LysoPA(20:0/0:0) + Clupanodonoyl-CoA => Coenzyme A + PA(20:0/22:5(7Z,10Z,13Z,16Z,19Z)); catalyst: 1-Acyl-sn-glycerol-3-phosphate acyltransferase (AGPAT1)
4. PA(20:0/22:5(7Z,10Z,13Z,16Z,19Z)) + Water => DG(20:0/22:5(7Z,10Z,13Z,16Z,19Z)/0:0) + Phosphate; catalyst: Phosphatidate phosphatase
5. DG(20:0/22:5(7Z,10Z,13Z,16Z,19Z)/0:0) + Stearidonoyl-CoA => TG(20:0/22:5(7Z,10Z,13Z,16Z,19Z)/18:4(6Z,9Z,12Z,15Z)) + Coenzyme A; catalyst: Diacylglycerol O-acyltransferase

Proteins
Glycerol-3-phosphate dehydrogenase [NAD(+)], cytoplasmic (GPD1, Q5EA88)

Metabolites
Clupanodonoyl-CoA; Coenzyme A; DG(20:0/22:5(7Z,10Z,13Z,16Z,19Z)/0:0); Dihydroxyacetone phosphate; Eicosanoyl-CoA; Glycerol 3-phosphate; Hydrogen Ion; LysoPA(20:0/0:0); NAD; NADH; PA(20:0/22:5(7Z,10Z,13Z,16Z,19Z)); Phosphate; Stearidonoyl-CoA; TG(20:0/22:5(7Z,10Z,13Z,16Z,19Z)/18:4(6Z,9Z,12Z,15Z)); Water

References
PMID 16305752, PMID 16276094, PMID 11860120, PMID 19393038, PMID 11827942, PMID 12077321

Pathway: De Novo Triacylglycerol Biosynthesis TG(20:0/22:5(7Z,10Z,13Z,16Z,19Z)/18:4(6Z,9Z,12Z,15Z)) (SMP0153026, PW154695)